# Cationic antimicrobial peptide (CAMP) resistance - Leptolyngbya sp. 7M
KEGG pathway lept01503
Organism: Leptolyngbya sp. 7M (Prokaryotes > Bacteria > Cyanobacteriota > Leptolyngbya)
Genes are placed on KEGG's reference pathway by orthology. The organism may not use every step.
Only part of this genome's gene assignments is listed here.
Class: Human Diseases > Drug resistance: antimicrobial

Interactions and regulation (reference wiring, genes placed by orthology)
Key: -> activation, -| inhibition, => induced expression, =| repressed expression, --- binding, -+- dissociation, ..> indirect effect, -/- lost interaction, ... state change.
JVX88_08045 [acrA] --- JVX88_01635 [acrB]
lpxA -> KDO2-lipid A

Genes
lpxA (JVX88_02590): UDP-N-acetylglucosamine acyltransferase [K00677; EC 2.3.1.129]
JVX88_22135: DUF4384 domain-containing protein [K01448; EC 3.5.1.28]
JVX88_08045: efflux RND transporter periplasmic adaptor subunit [K03585]
JVX88_01635: efflux RND transporter permease subunit [K18138]
